One subsystem of KBase model GCF_000248095.2, a genome-scale metabolic model of Limosilactobacillus mucosae LM1: 9 reactions and 5 genes.
The model file names no subsystems; reactions are grouped by the subsystem or pathway that their identifiers have in BiGG, VMH, KEGG or MetaCyc, so a group may be only a fragment of its pathway.

reaction | equation | compartment | EC | gene rule | PMID
D-erythrose 4-phosphate:NAD+ oxidoreductase | H2O + NAD + D-Erythrose4-phosphate → NADH + 2 H+ + 4-Phosphoerythronate | cytosol | 1.2.1.72 | LBLM1_RS09110 | -
ATP:pyridoxal 5'-phosphotransferase | ATP + Pyridoxal ⇌ ADP + Pyridoxal phosphate + H+ | cytosol | 2.7.1.35 | LBLM1_RS11540 | -
O-Phospho-4-hydroxy-L-threonine phospho-lyase (adding water) | H2O + 4-(Phosphonooxy)-threonine → Phosphate + 4-Hydroxy-L-threonine | cytosol | 4.2.3.1 | LBLM1_RS05155 | -
ATP:pyridoxine 5'-phosphotransferase | ATP + Pyridoxol ⇌ ADP + H+ + Pyridoxine phosphate | cytosol | 2.7.1.-, 2.7.1.35 | LBLM1_RS11540 | -
Pyridoxine 5-phosphate:oxygen oxidoreductase (deaminating) | O2 + Pyridoxine phosphate → Pyridoxal phosphate + H2O2 | cytosol | 1.4.3.5 | LBLM1_RS08235 | -
ATP:pyridoxal 5'-phosphotransferase | ATP + PM ⇌ ADP + H+ + Pyridoxamine phosphate | cytosol | 2.7.1.35 | LBLM1_RS11540 | -
Pyridoxamine-5'-phosphate:oxygen oxidoreductase (deaminating) | H2O + O2 + Pyridoxamine phosphate → NH3 + Pyridoxal phosphate + H2O2 | cytosol | 1.4.3.5 | LBLM1_RS08235 | -
O-Phospho-4-hydroxy-L-threonine:2-oxoglutarate aminotransferase | 2-Oxoglutarate + 4-(Phosphonooxy)-threonine ⇌ L-Glutamate + 2-Oxo-3-hydroxy-4-phosphobutanoate | cytosol | 2.6.1.52 | LBLM1_RS07310 | -
Pyridoxal 5-phosphate synthase | L-Glutamine + Glyceraldehyde3-phosphate + D-Ribulose5-phosphate → 3 H2O + Phosphate + Pyridoxal phosphate + L-Glutamate + H+ | cytosol | - | - | -

Subsystem: Vitamin B6 metabolism